blankName (QuantitativeBiology/ai-hackathon-humangem): Heparan sulfate degradation
Organism: Homo sapiens
30 reactions and 13 genes.

- H2O + heparan sulfate proteoglycan => [protein]-L-serine + heparan sulfate, free chain in the lysosome. MAR07225 (EC 3.2.1.166), encoded by HPSE2 or HPSE. MetaNetX MNXR100738.
- H2O + heparan sulfate, free chain => H+ + heparan sulfate, degradation product 1 + sulfate in the lysosome. MAR07226 (EC 3.1.6.14), encoded by GNS. MetaNetX MNXR104219.
- H2O + heparan sulfate, degradation product 1 => H+ + heparan sulfate, degradation product 2 + sulfate in the lysosome. MAR07227 (EC 3.10.1.1), encoded by SGSH. MetaNetX MNXR100705.
- acetyl-CoA [cytosol] + heparan sulfate, degradation product 2 [lysosome] => CoA [cytosol] + H+ [lysosome] + heparan sulfate, degradation product 3 [lysosome]. MAR07228 (EC 2.3.1.78), encoded by HGSNAT. MetaNetX MNXR100709.
- H2O + heparan sulfate, degradation product 3 => heparan sulfate, degradation product 4 + N-acetylglucosamine in the lysosome. MAR07229 (EC 3.2.1.50), encoded by NAGLU. MetaNetX MNXR100189.
- H2O + heparan sulfate, degradation product 4 => heparan sulfate, degradation product 5 + L-iduronic acid in the lysosome. MAR07230 (EC 3.2.1.76), encoded by IDUA. MetaNetX MNXR100797.
- H2O + heparan sulfate, degradation product 5 => H+ + heparan sulfate, degradation product 6 + sulfate in the lysosome. MAR07231 (EC 3.1.6.14), encoded by GNS. MetaNetX MNXR104227.
- H2O + heparan sulfate, degradation product 6 => H+ + heparan sulfate, degradation product 7 + sulfate in the lysosome. MAR07232 (EC 3.10.1.1), encoded by SGSH. MetaNetX MNXR100706.
- acetyl-CoA [cytosol] + heparan sulfate, degradation product 7 [lysosome] => CoA [cytosol] + H+ [lysosome] + heparan sulfate, degradation product 8 [lysosome]. MAR07233 (EC 2.3.1.78), encoded by HGSNAT. MetaNetX MNXR100710.
- H2O + heparan sulfate, degradation product 8 => heparan sulfate, degradation product 9 + N-acetylglucosamine in the lysosome. MAR07234 (EC 3.2.1.50), encoded by NAGLU. MetaNetX MNXR100190.
- H2O + heparan sulfate, degradation product 9 => glucuronate + heparan sulfate, degradation product 10 in the lysosome. MAR07235 (EC 3.2.1.31), encoded by KL or GUSB. MetaNetX MNXR100156.
- H2O + heparan sulfate, degradation product 10 => H+ + heparan sulfate, degradation product 11 + sulfate in the lysosome. MAR07236, no gene assigned. MetaNetX MNXR104168.
- H2O + heparan sulfate, degradation product 11 => H+ + heparan sulfate, degradation product 12 + sulfate in the lysosome. MAR07237 (EC 3.1.6.14), encoded by GNS. MetaNetX MNXR104228.
- H2O + heparan sulfate, degradation product 12 => H+ + heparan sulfate, degradation product 13 + sulfate in the lysosome. MAR07238 (EC 3.10.1.1), encoded by SGSH. MetaNetX MNXR100707.
- acetyl-CoA [cytosol] + heparan sulfate, degradation product 13 [lysosome] => CoA [cytosol] + H+ [lysosome] + heparan sulfate, degradation product 14 [lysosome]. MAR07239 (EC 2.3.1.78), encoded by HGSNAT. MetaNetX MNXR100711.
- H2O + heparan sulfate, degradation product 14 => heparan sulfate, degradation product 15 + N-acetylglucosamine in the lysosome. MAR07240 (EC 3.2.1.50), encoded by NAGLU. MetaNetX MNXR100191.
- H2O + heparan sulfate, degradation product 15 => H+ + heparan sulfate, degradation product 16 + sulfate in the lysosome. MAR07241 (EC 3.1.6.13), encoded by IDS. MetaNetX MNXR104159.
- H2O + heparan sulfate, degradation product 16 => heparan sulfate, degradation product 17 + L-iduronic acid in the lysosome. MAR07242 (EC 3.2.1.76), encoded by IDUA. MetaNetX MNXR100798.
- H2O + heparan sulfate, degradation product 17 => H+ + heparan sulfate, degradation product 18 + sulfate in the lysosome. MAR07243, no gene assigned. MetaNetX MNXR104169.
- H2O + heparan sulfate, degradation product 18 => H+ + heparan sulfate, degradation product 19 + sulfate in the lysosome. MAR07244 (EC 3.10.1.1), encoded by SGSH. MetaNetX MNXR100708.
- acetyl-CoA [cytosol] + heparan sulfate, degradation product 19 [lysosome] => CoA [cytosol] + H+ [lysosome] + heparan sulfate, degradation product 20 [lysosome]. MAR07245 (EC 2.3.1.78), encoded by HGSNAT. MetaNetX MNXR100712.
- H2O + heparan sulfate, degradation product 20 => heparan sulfate, degradation product 21 + N-acetylglucosamine in the lysosome. MAR07246 (EC 3.2.1.50), encoded by NAGLU. MetaNetX MNXR100192.
- H2O + heparan sulfate, degradation product 21 => H+ + heparan sulfate, degradation product 22 + sulfate in the lysosome. MAR07247 (EC 3.1.6.13), encoded by IDS. MetaNetX MNXR104160.
- H2O + heparan sulfate, degradation product 22 => heparan sulfate, degradation product 23 + L-iduronic acid in the lysosome. MAR07248 (EC 3.2.1.76), encoded by IDUA. MetaNetX MNXR100799.
- H2O + heparan sulfate, degradation product 23 => H+ + heparan sulfate, degradation product 24 + sulfate in the lysosome. MAR07249, no gene assigned. MetaNetX MNXR104170.
- H2O + heparan sulfate, degradation product 24 => heparan sulfate, degradation product 25 + N-acetylglucosamine in the lysosome. MAR07250 (EC 3.2.1.50), encoded by NAGLU. MetaNetX MNXR100193.
- 3 H2O + heparan sulfate, degradation product 25 => D-xylose + 2 galactose + glucuronate in the lysosome. MAR07251, no gene assigned. MetaNetX MNXR101071.
- H2O + hyaluronate => glucuronate + hyaluronan degradation product 1 in the lysosome. MAR07571 (EC 3.2.1.31), encoded by KL or GUSB. MetaNetX MNXR100162.
- H2O + hyaluronan degradation product 1 => hyaluronan biosynthesis, precursor 1 + N-acetylglucosamine in the lysosome. MAR07572 (EC 3.2.1.52), encoded by HEXB or HEXD or HEXA. MetaNetX MNXR101827.
- 2 H2O + hyaluronan biosynthesis, precursor 1 => glucuronate + N-acetylglucosamine in the lysosome. MAR07573, encoded by GUSB. MetaNetX MNXR100163.